Pathway: Nucleotide metabolism - Mycoplasmoides gallisepticum S6
KEGG pathway mgz01232
Organism: Mycoplasmoides gallisepticum S6 (Prokaryotes > Bacteria > Mycoplasmatota > Mycoplasmoides)
Projected from a reference pathway through KEGG orthologs, so not all of it need apply to this organism.
Class: Pathway map

[Deoxyribonucleotide biosynthesis, ADP/GDP/CDP/UDP => dATP/dGTP/dCTP/dUTP (module M00053, partly present)]
Step 1: ADP => dADP. dADP + Thioredoxin disulfide + H2O <=> Thioredoxin + ADP (R02017, EC 1.17.4.1). Catalysed by ribonucleoside-diphosphate reductase alpha chain: nrdA (GCW_00230); ribonucleoside-diphosphate reductase beta chain: nrdF (GCW_00240).
Step 2: dADP <=> dATP. Reaction R01137. No gene is listed for this step.
Step 3: New starting compound: GDP => dGDP. dGDP + Thioredoxin disulfide + H2O <=> GDP + Thioredoxin (R02019, EC 1.17.4.1). Catalysed by ribonucleoside-diphosphate reductase alpha chain: nrdA; ribonucleoside-diphosphate reductase beta chain: nrdF.
Step 4: dGDP <=> dGTP. Reaction R01857. No gene is listed for this step.
Step 5: New starting compound: CDP => dCDP. dCDP + Thioredoxin disulfide + H2O <=> Thioredoxin + CDP (R02024, EC 1.17.4.1). Catalysed by ribonucleoside-diphosphate reductase alpha chain: nrdA; ribonucleoside-diphosphate reductase beta chain: nrdF.
Step 6: dCDP <=> dCTP. Reaction R02326. No gene is listed for this step.
Step 7: New starting compound: UDP <=> dUDP. dUDP + Thioredoxin disulfide + H2O <=> Thioredoxin + UDP (R02018, EC 1.17.4.1). Catalysed by ribonucleoside-diphosphate reductase alpha chain: nrdA; ribonucleoside-diphosphate reductase beta chain: nrdF.
Step 8: dUDP <=> dUTP. Reaction R02331. No gene is listed for this step.

[Pyrimidine deoxyribonucleotide biosynthesis, UDP => dTTP (module M00938, partly present)]
Step 1: UDP <=> dUDP. Reaction R02018 (nrdA, nrdF), as in step 7 of module M00053.
Step 2: dUDP <=> dUTP. Reaction R02331. No gene is listed for this step.
Step 3: dUTP => dUMP. dUTP + H2O <=> dUMP + Diphosphate (R02100, EC 3.6.1.23). Catalysed by dUTP diphosphatase: dut (GCW_01210).
Step 4: dUMP => dTMP. dUMP + 5,10-Methylenetetrahydrofolate <=> Dihydrofolate + dTMP (R02101, EC 2.1.1.45). Catalysed by thymidylate synthase: thyA (GCW_00245).
Step 5: dTMP => dTDP. ATP + dTMP <=> ADP + dTDP (R02094, EC 2.7.4.9). Catalysed by dTMP kinase: tmk (GCW_04055).
Step 6: dTDP <=> dTTP. Reaction R02093. No gene is listed for this step.

[Guanine ribonucleotide biosynthesis, IMP => GDP,GTP (module M00050, partly present)]
Step 1: IMP => Xanthosine 5'-phosphate. Reaction R01130. No gene is listed for this step.
Step 2: Xanthosine 5'-phosphate => GMP. ATP + Xanthosine 5'-phosphate + Ammonia <=> AMP + Diphosphate + GMP (R01230, EC 6.3.5.2). Catalysed by GMP synthase (glutamine-hydrolysing): GCW_90094. Alternatively: ATP + Xanthosine 5'-phosphate + L-Glutamine + H2O <=> AMP + Diphosphate + GMP + L-Glutamate (R01231, EC 6.3.5.2). Catalysed by GMP synthase (glutamine-hydrolysing): GCW_90094.
Step 3: GMP <=> GDP. ATP + GMP <=> ADP + GDP (R00332, EC 2.7.4.8). Catalysed by guanylate kinase: gmk (GCW_03595).
Step 4: GDP <=> GTP. Reaction R00330. No gene is listed for this step.

[Pyrimidine ribonucleotide biosynthesis, UMP => UDP/UTP,CDP/CTP (module M00052, partly present)]
Step 1: UMP <=> UDP. ATP + UMP <=> ADP + UDP (R00158, EC 2.7.4.22). Catalysed by uridylate kinase: pyrH (GCW_00480).
Step 2: UDP <=> UTP. Reaction R00156. No gene is listed for this step.
Step 3: UTP => CTP. ATP + UTP + Ammonia <=> ADP + Orthophosphate + CTP (R00571, EC 6.3.4.2). Catalysed by CTP synthase: pyrG (GCW_01080). Alternatively: ATP + UTP + L-Glutamine + H2O <=> ADP + Orthophosphate + CTP + L-Glutamate (R00573, EC 6.3.4.2). Catalysed by CTP synthase: pyrG.
Step 4: CTP <=> CDP. Reaction R00570. No gene is listed for this step.

[Further reactions]
* Inosine <=> Hypoxanthine. Inosine + Orthophosphate <=> Hypoxanthine + alpha-D-Ribose 1-phosphate (R01863, EC 2.4.2.1). Catalysed by purine-nucleoside phosphorylase: deoD (GCW_03315).
* AMP <=> ADP. ATP + AMP <=> 2 ADP (R00127, EC 2.7.4.3). Catalysed by adenylate kinase: adk (GCW_00380).
* Guanosine <=> Guanine. Guanosine + Orthophosphate <=> Guanine + alpha-D-Ribose 1-phosphate (R02147, EC 2.4.2.1). Catalysed by purine-nucleoside phosphorylase: deoD.
* Adenine <=> AMP. AMP + Diphosphate <=> Adenine + 5-Phospho-alpha-D-ribose 1-diphosphate (R00190, EC 2.4.2.7). Catalysed by adenine phosphoribosyltransferase: apt (GCW_01090).
* Hypoxanthine => IMP. IMP + Diphosphate <=> Hypoxanthine + 5-Phospho-alpha-D-ribose 1-diphosphate (R01132, EC 2.4.2.8). Catalysed by hypoxanthine phosphoribosyltransferase: hpt (GCW_00135).
* Deoxyguanosine <=> Guanine. Deoxyguanosine + Orthophosphate <=> Guanine + 2-Deoxy-D-ribose 1-phosphate (R01969, EC 2.4.2.1). Catalysed by purine-nucleoside phosphorylase: deoD.
* Guanine => GMP. GMP + Diphosphate <=> Guanine + 5-Phospho-alpha-D-ribose 1-diphosphate (R01229, EC 2.4.2.8). Catalysed by hypoxanthine phosphoribosyltransferase: hpt.
* dGMP <=> dGDP. ATP + dGMP <=> ADP + dGDP (R02090, EC 2.7.4.8). Catalysed by guanylate kinase: gmk.
* Uracil => UMP. UMP + Diphosphate <=> Uracil + 5-Phospho-alpha-D-ribose 1-diphosphate (R00966, EC 2.4.2.9). Catalysed by uracil phosphoribosyltransferase: upp (GCW_01700).
* Uridine => UMP. ATP + Uridine <=> ADP + UMP (R00964, EC 2.7.1.48). Catalysed by uridine kinase: udk (GCW_02565).
* Uridine => UMP. GTP + Uridine <=> GDP + UMP (R00968, EC 2.7.1.48). Catalysed by uridine kinase: udk.
* Cytidine => CMP. ATP + Cytidine <=> ADP + CMP (R00513, EC 2.7.1.48). Catalysed by uridine kinase: udk.
* CMP <=> CDP. ATP + CMP <=> ADP + CDP (R00512, EC 2.7.4.25). Catalysed by CMP/dCMP kinase: GCW_00895.
* Cytidine => CMP. GTP + Cytidine <=> GDP + CMP (R00517, EC 2.7.1.48). Catalysed by uridine kinase: udk.
* Cytidine => Uridine. Cytidine + H2O <=> Uridine + Ammonia (R01878, EC 3.5.4.5). Catalysed by cytidine deaminase: cdd (GCW_03300).
* dCMP => dUMP. dCMP + H2O <=> dUMP + Ammonia (R01663, EC 3.5.4.12). Catalysed by dCMP deaminase: folA (GCW_90246).
* dUMP => dUDP. ATP + dUMP <=> ADP + dUDP (R02098, EC 2.7.4.9). Catalysed by dTMP kinase: tmk.
* Deoxyuridine => dUMP. ATP + Deoxyuridine <=> ADP + dUMP (R02099, EC 2.7.1.21). Catalysed by thymidine kinase: tdk (GCW_03710).
* dCMP <=> dCDP. ATP + dCMP <=> ADP + dCDP (R01665, EC 2.7.4.25). Catalysed by CMP/dCMP kinase: GCW_00895.
* Deoxycytidine => Deoxyuridine. Deoxycytidine + H2O <=> Deoxyuridine + Ammonia (R02485, EC 3.5.4.5). Catalysed by cytidine deaminase: cdd.
* Thymidine => dTMP. ATP + Thymidine <=> ADP + dTMP (R01567, EC 2.7.1.21). Catalysed by thymidine kinase: tdk.
* Thymidine <=> Thymine. Thymidine + Orthophosphate <=> Thymine + 2-Deoxy-D-ribose 1-phosphate (R01570, EC 2.4.2.4). Catalysed by thymidine phosphorylase: deoA (GCW_03305).
* Adenosine <=> Adenine. Adenosine + Orthophosphate <=> Adenine + alpha-D-Ribose 1-phosphate (R01561, EC 2.4.2.1). Catalysed by purine-nucleoside phosphorylase: deoD.
* Xanthine => Xanthosine 5'-phosphate. Xanthosine 5'-phosphate + Diphosphate <=> Xanthine + 5-Phospho-alpha-D-ribose 1-diphosphate (R02142, EC 2.4.2.8). Catalysed by hypoxanthine phosphoribosyltransferase: hpt.
* Xanthosine <=> Xanthine. Xanthosine + Orthophosphate <=> Xanthine + alpha-D-Ribose 1-phosphate (R02297, EC 2.4.2.1). Catalysed by purine-nucleoside phosphorylase: deoD.
* Deoxyinosine <=> Hypoxanthine. Deoxyinosine + Orthophosphate <=> Hypoxanthine + 2-Deoxy-D-ribose 1-phosphate (R02748, EC 2.4.2.1). Catalysed by purine-nucleoside phosphorylase: deoD.
* dAMP <=> dADP. ATP + dAMP <=> ADP + dADP (R01547, EC 2.7.4.3). Catalysed by adenylate kinase: adk.
* Deoxyadenosine <=> Adenine. Deoxyadenosine + Orthophosphate <=> Adenine + 2-Deoxy-D-ribose 1-phosphate (R02557, EC 2.4.2.1). Catalysed by purine-nucleoside phosphorylase: deoD.
